Phosphatidylethanolamine Biosynthesis PE(16:0/14:1(9Z)) (SMP0131368, PW133036)

Organism: Mus musculus
Category: Metabolite Pathway / Metabolic
Propagated by homology from PW016016

Summary
Phosphatidylethanolamines (PE) are a class of phospholipids that incorporate a phosphoric acid headgroup into a diacylglycerol backbone. They are the second most abundant phospholipid in eukaryotic cell membranes, and contrary to phosphatidylcholine, it is concentrated with phosphatidylserine in the cell membrane's inner leaflet. In Homo sapiens, there exist two phosphatidylethanolamine biosynthesis pathways. In the visualization, all enzymes that are dark green in colour are membrane-localized. The first pathway synthesizes phosphatidylethanolamine from ethanolamine via the Kennedy pathway. First, the cytosol-localized enzyme choline/ethanolamine kinase catalyzes the conversion of choline into phosphocholine. Second, choline-phosphate cytidylyltransferase, localized to the endoplasmic reticulum membrane, catalyzes the conversion of phosphocholine to CDP-choline. Last, choline/ethanolaminephosphotransferase catalyzes phosphatidylcholine biosynthesis from CDP-choline. It requires either magnesium or manganese ions as cofactors. Phosphatidylethanolamine is also synthesized from phosphatidylserine at the mitochondrial inner membrane by phosphatidylserine decarboxylase. Phosphatidylserine, itself, is synthesized using a base-exchange reaction with phosphatidylcholine. This reaction is catalyzed by phosphatidylserine synthase which is located in the endoplasmic reticulum membrane.

Proteins
Ethanolamine-phosphate cytidylyltransferase (Pcyt2, Q922E4)

Metabolites
Adenosine diphosphate; Adenosine triphosphate; Carbon dioxide; CDP-ethanolamine; Choline; Cytidine monophosphate; Cytidine triphosphate; DG(16:0/14:1(9Z)/0:0); Ethanolamine; Hydrogen Ion; L-Serine; O-Phosphoethanolamine; PC(16:0/14:1(9Z)); PE(16:0/14:1(9Z)); Phosphatidylcholine; PS(16:0/14:1(9Z)); Pyrophosphate

Reactions among these elements
1. Ethanolamine + Adenosine triphosphate => O-Phosphoethanolamine + Adenosine diphosphate + Hydrogen Ion; catalysed by Choline/ethanolamine kinase (Chka)
2. Cytidine triphosphate + O-Phosphoethanolamine => Pyrophosphate + CDP-ethanolamine; catalysed by Ethanolamine-phosphate cytidylyltransferase (Pcyt2)
3. CDP-ethanolamine + DG(16:0/14:1(9Z)/0:0) => Cytidine monophosphate + PE(16:0/14:1(9Z)); catalysed by Choline/ethanolaminephosphotransferase
4. PC(16:0/14:1(9Z)) + L-Serine => Choline + PS(16:0/14:1(9Z)); catalysed by Phosphatidylserine synthase
5. PS(16:0/14:1(9Z)) => PE(16:0/14:1(9Z)) + Carbon dioxide; catalysed by Phosphatidylserine decarboxylase

References
PMID 9714798, PMID 10706593, PMID 19468303, PMID 15489334, PMID 21183079, PMID 9516423, PMID 161410